A KEGG organism pathway
Organism: Paenibacillus rhizovicinus (Prokaryotes > Bacteria > Bacilli > Paenibacillus) (part 1 of 8)
Genes are placed on KEGG's reference pathway by orthology. The organism may not use every step.

## Reaction sequence 1
1) Acetyl-[acyl-carrier protein] + Malonyl-[acyl-carrier protein] <=> Acetoacetyl-[acp]. Acetyl-[acyl-carrier protein] + Malonyl-[acyl-carrier protein] <=> Acetoacetyl-[acp] + CO2 + Acyl-carrier protein (R04355, EC 2.3.1.179). Catalysed by 3-oxoacyl-[acyl-carrier-protein] synthase II: fabF (GZH47_04090), GZH47_16890, fabF (GZH47_29230).
2) Acetoacetyl-[acp] <=> (3R)-3-Hydroxybutanoyl-[acyl-carrier protein]. (3R)-3-Hydroxybutanoyl-[acyl-carrier protein] + NADP+ <=> Acetoacetyl-[acp] + NADPH + H+ (R04533, EC 1.1.1.100). Catalysed by 3-oxoacyl-[acyl-carrier protein] reductase: GZH47_00405, GZH47_03590, fabG (GZH47_04100), GZH47_06370, GZH47_07665, GZH47_16900, GZH47_17180, GZH47_19220, GZH47_19600, GZH47_22800, GZH47_25065, GZH47_31190.
3) (3R)-3-Hydroxybutanoyl-[acyl-carrier protein] <=> But-2-enoyl-[acyl-carrier protein]. (3R)-3-Hydroxybutanoyl-[acyl-carrier protein] <=> But-2-enoyl-[acyl-carrier protein] + H2O (R04428, EC 4.2.1.59). Catalysed by 3-hydroxyacyl-[acyl-carrier-protein] dehydratase: fabZ (GZH47_18300).
4) But-2-enoyl-[acyl-carrier protein] <=> Butyryl-[acp]. Butyryl-[acp] + NAD+ <=> But-2-enoyl-[acyl-carrier protein] + NADH + H+ (R04429, EC 1.3.1.9). Catalysed by enoyl-[acyl-carrier protein] reductase I: fabI (GZH47_12155); enoyl-[acyl-carrier protein] reductase / trans-2-enoyl-CoA reductase (NAD+): GZH47_25980. Alternatively: Butyryl-[acp] + NADP+ <=> But-2-enoyl-[acyl-carrier protein] + NADPH + H+ (R04430, EC 1.3.1.10). Catalysed by enoyl-[acyl-carrier protein] reductase I: fabI.
5) Butyryl-[acp] + Malonyl-[acyl-carrier protein] <=> 3-Oxohexanoyl-[acp]. Butyryl-[acp] + Malonyl-[acyl-carrier protein] <=> 3-Oxohexanoyl-[acp] + CO2 + Acyl-carrier protein (R04952, EC 2.3.1.179). Catalysed by 3-oxoacyl-[acyl-carrier-protein] synthase II: fabF, GZH47_16890.
6) 3-Oxohexanoyl-[acp] <=> (3R)-3-Hydroxyhexanoyl-[acyl-carrier protein]. (3R)-3-Hydroxyhexanoyl-[acyl-carrier protein] + NADP+ <=> 3-Oxohexanoyl-[acp] + NADPH + H+ (R04953, EC 1.1.1.100). Catalysed by 3-oxoacyl-[acyl-carrier protein] reductase: GZH47_00405, GZH47_03590, fabG, GZH47_06370, GZH47_07665, GZH47_16900, GZH47_17180, GZH47_19220, GZH47_19600, GZH47_22800, GZH47_25065, GZH47_31190.
7) (3R)-3-Hydroxyhexanoyl-[acyl-carrier protein] <=> trans-Hex-2-enoyl-[acp]. (3R)-3-Hydroxyhexanoyl-[acyl-carrier protein] <=> trans-Hex-2-enoyl-[acp] + H2O (R04954, EC 4.2.1.59). Catalysed by 3-hydroxyacyl-[acyl-carrier-protein] dehydratase: fabZ.
8) trans-Hex-2-enoyl-[acp] <=> Hexanoyl-[acp]. Hexanoyl-[acp] + NAD+ <=> trans-Hex-2-enoyl-[acp] + NADH + H+ (R04955, EC 1.3.1.9). Catalysed by enoyl-[acyl-carrier protein] reductase I: fabI; enoyl-[acyl-carrier protein] reductase / trans-2-enoyl-CoA reductase (NAD+): GZH47_25980. Alternatively: Hexanoyl-[acp] + NADP+ <=> trans-Hex-2-enoyl-[acp] + NADPH + H+ (R04956, EC 1.3.1.10). Catalysed by enoyl-[acyl-carrier protein] reductase I: fabI.
9) Hexanoyl-[acp] + Malonyl-[acyl-carrier protein] <=> 3-Oxooctanoyl-[acp]. Hexanoyl-[acp] + Malonyl-[acyl-carrier protein] <=> 3-Oxooctanoyl-[acp] + CO2 + Acyl-carrier protein (R04957, EC 2.3.1.179). Catalysed by 3-oxoacyl-[acyl-carrier-protein] synthase II: fabF, GZH47_16890.
10) 3-Oxooctanoyl-[acp] <=> (3R)-3-Hydroxyoctanoyl-[acyl-carrier protein]. (3R)-3-Hydroxyoctanoyl-[acyl-carrier protein] + NADP+ <=> 3-Oxooctanoyl-[acp] + NADPH + H+ (R04536, EC 1.1.1.100). Catalysed by 3-oxoacyl-[acyl-carrier protein] reductase: GZH47_00405, GZH47_03590, fabG, GZH47_06370, GZH47_07665, GZH47_16900, GZH47_17180, GZH47_19220, GZH47_19600, GZH47_22800, GZH47_25065, GZH47_31190.
11) (3R)-3-Hydroxyoctanoyl-[acyl-carrier protein] <=> trans-Oct-2-enoyl-[acp]. (3R)-3-Hydroxyoctanoyl-[acyl-carrier protein] <=> trans-Oct-2-enoyl-[acp] + H2O (R04537, EC 4.2.1.59). Catalysed by 3-hydroxyacyl-[acyl-carrier-protein] dehydratase: fabZ.
12) trans-Oct-2-enoyl-[acp] <=> Octanoyl-[acp]. Octanoyl-[acp] + NAD+ <=> trans-Oct-2-enoyl-[acp] + NADH + H+ (R04958, EC 1.3.1.9). Catalysed by enoyl-[acyl-carrier protein] reductase I: fabI; enoyl-[acyl-carrier protein] reductase / trans-2-enoyl-CoA reductase (NAD+): GZH47_25980. Alternatively: Octanoyl-[acp] + NADP+ <=> trans-Oct-2-enoyl-[acp] + NADPH + H+ (R04959, EC 1.3.1.10). Catalysed by enoyl-[acyl-carrier protein] reductase I: fabI.
13) Octanoyl-[acp] + Malonyl-[acyl-carrier protein] <=> 3-Oxodecanoyl-[acp]. Octanoyl-[acp] + Malonyl-[acyl-carrier protein] <=> 3-Oxodecanoyl-[acp] + CO2 + Acyl-carrier protein (R04960, EC 2.3.1.179). Catalysed by 3-oxoacyl-[acyl-carrier-protein] synthase II: fabF, GZH47_16890.
14) 3-Oxodecanoyl-[acp] <=> (3R)-3-Hydroxydecanoyl-[acyl-carrier protein]. (3R)-3-Hydroxydecanoyl-[acyl-carrier protein] + NADP+ <=> 3-Oxodecanoyl-[acp] + NADPH (R04534, EC 1.1.1.100). Catalysed by 3-oxoacyl-[acyl-carrier protein] reductase: GZH47_00405, GZH47_03590, fabG, GZH47_06370, GZH47_07665, GZH47_16900, GZH47_17180, GZH47_19220, GZH47_19600, GZH47_22800, GZH47_25065, GZH47_31190.
15) (3R)-3-Hydroxydecanoyl-[acyl-carrier protein] <=> trans-Dec-2-enoyl-[acp]. (3R)-3-Hydroxydecanoyl-[acyl-carrier protein] <=> trans-Dec-2-enoyl-[acp] + H2O (R04535, EC 4.2.1.59). Catalysed by 3-hydroxyacyl-[acyl-carrier-protein] dehydratase: fabZ.
16) trans-Dec-2-enoyl-[acp] <=> Decanoyl-[acp]. Decanoyl-[acp] + NAD+ <=> trans-Dec-2-enoyl-[acp] + NADH + H+ (R04961, EC 1.3.1.9). Catalysed by enoyl-[acyl-carrier protein] reductase I: fabI; enoyl-[acyl-carrier protein] reductase / trans-2-enoyl-CoA reductase (NAD+): GZH47_25980. Alternatively: Decanoyl-[acp] + NADP+ <=> trans-Dec-2-enoyl-[acp] + NADPH + H+ (R04962, EC 1.3.1.10). Catalysed by enoyl-[acyl-carrier protein] reductase I: fabI.
17) Decanoyl-[acp] + Malonyl-[acyl-carrier protein] <=> 3-Oxododecanoyl-[acp]. Decanoyl-[acp] + Malonyl-[acyl-carrier protein] <=> 3-Oxododecanoyl-[acp] + CO2 + Acyl-carrier protein (R04963, EC 2.3.1.179). Catalysed by 3-oxoacyl-[acyl-carrier-protein] synthase II: fabF, GZH47_16890.
18) 3-Oxododecanoyl-[acp] <=> (3R)-3-Hydroxydodecanoyl-[acyl-carrier protein]. (3R)-3-Hydroxydodecanoyl-[acyl-carrier protein] + NADP+ <=> 3-Oxododecanoyl-[acp] + NADPH + H+ (R04964, EC 1.1.1.100). Catalysed by 3-oxoacyl-[acyl-carrier protein] reductase: GZH47_00405, GZH47_03590, fabG, GZH47_06370, GZH47_07665, GZH47_16900, GZH47_17180, GZH47_19220, GZH47_19600, GZH47_22800, GZH47_25065, GZH47_31190.
19) (3R)-3-Hydroxydodecanoyl-[acyl-carrier protein] <=> trans-Dodec-2-enoyl-[acp]. (3R)-3-Hydroxydodecanoyl-[acyl-carrier protein] <=> trans-Dodec-2-enoyl-[acp] + H2O (R04965, EC 4.2.1.59). Catalysed by 3-hydroxyacyl-[acyl-carrier-protein] dehydratase: fabZ.
20) trans-Dodec-2-enoyl-[acp] <=> Dodecanoyl-[acyl-carrier protein]. Dodecanoyl-[acyl-carrier protein] + NAD+ <=> trans-Dodec-2-enoyl-[acp] + NADH + H+ (R04724, EC 1.3.1.9). Catalysed by enoyl-[acyl-carrier protein] reductase I: fabI; enoyl-[acyl-carrier protein] reductase / trans-2-enoyl-CoA reductase (NAD+): GZH47_25980. Alternatively: Dodecanoyl-[acyl-carrier protein] + NADP+ <=> trans-Dodec-2-enoyl-[acp] + NADPH + H+ (R04725, EC 1.3.1.10). Catalysed by enoyl-[acyl-carrier protein] reductase I: fabI.
21) Dodecanoyl-[acyl-carrier protein] + Malonyl-[acyl-carrier protein] <=> 3-Oxotetradecanoyl-[acp]. Dodecanoyl-[acyl-carrier protein] + Malonyl-[acyl-carrier protein] <=> 3-Oxotetradecanoyl-[acp] + CO2 + Acyl-carrier protein (R04726, EC 2.3.1.179). Catalysed by 3-oxoacyl-[acyl-carrier-protein] synthase II: fabF, GZH47_16890.
22) 3-Oxotetradecanoyl-[acp] <=> (3R)-3-Hydroxytetradecanoyl-[acyl-carrier protein]. (3R)-3-Hydroxytetradecanoyl-[acyl-carrier protein] + NADP+ <=> 3-Oxotetradecanoyl-[acp] + NADPH + H+ (R04566, EC 1.1.1.100). Catalysed by 3-oxoacyl-[acyl-carrier protein] reductase: GZH47_00405, GZH47_03590, fabG, GZH47_06370, GZH47_07665, GZH47_16900, GZH47_17180, GZH47_19220, GZH47_19600, GZH47_22800, GZH47_25065, GZH47_31190.
23) (3R)-3-Hydroxytetradecanoyl-[acyl-carrier protein] <=> trans-Tetradec-2-enoyl-[acp]. (3R)-3-Hydroxytetradecanoyl-[acyl-carrier protein] <=> trans-Tetradec-2-enoyl-[acp] + H2O (R04568, EC 4.2.1.59). Catalysed by 3-hydroxyacyl-[acyl-carrier-protein] dehydratase: fabZ.
24) trans-Tetradec-2-enoyl-[acp] <=> Tetradecanoyl-[acp]. Tetradecanoyl-[acp] + NAD+ <=> trans-Tetradec-2-enoyl-[acp] + NADH + H+ (R04966, EC 1.3.1.9). Catalysed by enoyl-[acyl-carrier protein] reductase I: fabI; enoyl-[acyl-carrier protein] reductase / trans-2-enoyl-CoA reductase (NAD+): GZH47_25980. Alternatively: Tetradecanoyl-[acp] + NADP+ <=> trans-Tetradec-2-enoyl-[acp] + NADPH + H+ (R04967, EC 1.3.1.10). Catalysed by enoyl-[acyl-carrier protein] reductase I: fabI.
25) Tetradecanoyl-[acp] + Malonyl-[acyl-carrier protein] <=> 3-Oxohexadecanoyl-[acp]. Tetradecanoyl-[acp] + Malonyl-[acyl-carrier protein] <=> 3-Oxohexadecanoyl-[acp] + CO2 + Acyl-carrier protein (R04968, EC 2.3.1.179). Catalysed by 3-oxoacyl-[acyl-carrier-protein] synthase II: fabF, GZH47_16890.
26) 3-Oxohexadecanoyl-[acp] <=> (3R)-3-Hydroxypalmitoyl-[acyl-carrier protein]. (3R)-3-Hydroxypalmitoyl-[acyl-carrier protein] + NADP+ <=> 3-Oxohexadecanoyl-[acp] + NADPH + H+ (R04543, EC 1.1.1.100). Catalysed by 3-oxoacyl-[acyl-carrier protein] reductase: GZH47_00405, GZH47_03590, fabG, GZH47_06370, GZH47_07665, GZH47_16900, GZH47_17180, GZH47_19220, GZH47_19600, GZH47_22800, GZH47_25065, GZH47_31190.
27) (3R)-3-Hydroxypalmitoyl-[acyl-carrier protein] <=> trans-Hexadec-2-enoyl-[acp]. (3R)-3-Hydroxypalmitoyl-[acyl-carrier protein] <=> trans-Hexadec-2-enoyl-[acp] + H2O (R04544, EC 4.2.1.59). Catalysed by 3-hydroxyacyl-[acyl-carrier-protein] dehydratase: fabZ.
28) trans-Hexadec-2-enoyl-[acp] <=> Hexadecanoyl-[acp]. Hexadecanoyl-[acp] + NAD+ <=> trans-Hexadec-2-enoyl-[acp] + NADH + H+ (R04969, EC 1.3.1.9). Catalysed by enoyl-[acyl-carrier protein] reductase I: fabI; enoyl-[acyl-carrier protein] reductase / trans-2-enoyl-CoA reductase (NAD+): GZH47_25980. Alternatively: Hexadecanoyl-[acp] + NADP+ <=> trans-Hexadec-2-enoyl-[acp] + NADPH + H+ (R04970, EC 1.3.1.10). Catalysed by enoyl-[acyl-carrier protein] reductase I: fabI.

## Reaction sequence 2
1) Acetyl-CoA + Oxaloacetate <=> Citrate. Citrate + CoA <=> Acetyl-CoA + H2O + Oxaloacetate (R00351, EC 2.3.3.1, 2.3.3.5). Catalysed by citrate synthase: citZ (GZH47_07000); 2-methylcitrate synthase: citZ (GZH47_07000), GZH47_10860.
2) Citrate <=> Isocitrate. Citrate <=> cis-Aconitate + H2O (R01325, EC 4.2.1.3). Catalysed by aconitate hydratase: acnA (GZH47_12180). Then: Isocitrate <=> cis-Aconitate + H2O (R01900, EC 4.2.1.3). Catalysed by aconitate hydratase: acnA. Alternatively: Citrate <=> Isocitrate (R01324, EC 4.2.1.3). Catalysed by aconitate hydratase: acnA.
3) Isocitrate <=> 2-Oxoglutarate. Isocitrate + NADP+ <=> Oxalosuccinate + NADPH + H+ (R01899, EC 1.1.1.42). Catalysed by isocitrate dehydrogenase: icd (GZH47_06995). Then: Oxalosuccinate <=> 2-Oxoglutarate + CO2 (R00268, EC 1.1.1.42). Catalysed by isocitrate dehydrogenase: icd. Alternatively: Isocitrate + NADP+ <=> 2-Oxoglutarate + CO2 + NADPH + H+ (R00267, EC 1.1.1.42). Catalysed by isocitrate dehydrogenase: icd.
4) 2-Oxoglutarate + Enzyme N6-(lipoyl)lysine => [Dihydrolipoyllysine-residue succinyltransferase] S-succinyldihydrolipoyllysine. 2-Oxoglutarate + Thiamin diphosphate <=> 3-Carboxy-1-hydroxypropyl-ThPP + CO2 (R00621, EC 1.2.4.2). Catalysed by 2-oxoglutarate dehydrogenase E1 component: GZH47_29810. Then: 3-Carboxy-1-hydroxypropyl-ThPP + Enzyme N6-(lipoyl)lysine <=> [Dihydrolipoyllysine-residue succinyltransferase] S-succinyldihydrolipoyllysine + Thiamin diphosphate (R03316, EC 1.2.4.2). Catalysed by 2-oxoglutarate dehydrogenase E1 component: GZH47_29810. Alternatively: 2-Oxoglutarate + Enzyme N6-(lipoyl)lysine <=> [Dihydrolipoyllysine-residue succinyltransferase] S-succinyldihydrolipoyllysine + CO2 (R01700, EC 1.2.4.2). Catalysed by 2-oxoglutarate dehydrogenase E1 component: GZH47_29810.
5) [Dihydrolipoyllysine-residue succinyltransferase] S-succinyldihydrolipoyllysine => Succinyl-CoA + Enzyme N6-(dihydrolipoyl)lysine. Succinyl-CoA + Enzyme N6-(dihydrolipoyl)lysine <=> CoA + [Dihydrolipoyllysine-residue succinyltransferase] S-succinyldihydrolipoyllysine (R02570, EC 2.3.1.61). Catalysed by 2-oxoglutarate dehydrogenase E2 component (dihydrolipoamide succinyltransferase): odhB (GZH47_29815).
6) Enzyme N6-(dihydrolipoyl)lysine <=> Enzyme N6-(lipoyl)lysine. Enzyme N6-(dihydrolipoyl)lysine + NAD+ <=> Enzyme N6-(lipoyl)lysine + NADH + H+ (R07618, EC 1.8.1.4). Catalysed by dihydrolipoyl dehydrogenase: lpdA (GZH47_04995), lpdA (GZH47_29565).
Alternative to steps 4-5: 2-Oxoglutarate <=> Succinyl-CoA. 2 Reduced ferredoxin + Succinyl-CoA + CO2 + 2 H+ <=> 2 Oxidized ferredoxin + 2-Oxoglutarate + CoA (R01197, EC 1.2.7.11, 1.2.7.3). Catalysed by 2-oxoglutarate/2-oxoacid ferredoxin oxidoreductase subunit alpha: GZH47_03520; 2-oxoglutarate/2-oxoacid ferredoxin oxidoreductase subunit beta: GZH47_03515.
7) Succinyl-CoA <=> Succinate. ATP + Succinate + CoA <=> ADP + Orthophosphate + Succinyl-CoA (R00405, EC 6.2.1.5). Catalysed by succinyl-CoA synthetase alpha subunit: sucD (GZH47_03990); succinyl-CoA synthetase beta subunit: sucC (GZH47_03995).
8) Succinate <=> Fumarate. Quinone + Succinate <=> Hydroquinone + Fumarate (R02164, EC 1.3.5.1). Catalysed by succinate dehydrogenase flavoprotein subunit: sdhA (GZH47_07495); succinate dehydrogenase iron-sulfur subunit: sdhB (GZH47_07490); succinate dehydrogenase cytochrome b subunit: GZH47_07500.
9) Fumarate <=> (S)-Malate. (S)-Malate <=> Fumarate + H2O (R01082, EC 4.2.1.2). Catalysed by fumarate hydratase, class I: GZH47_23905; fumarate hydratase, class II: fumC (GZH47_22675).
10) (S)-Malate <=> Oxaloacetate. (S)-Malate + NAD+ <=> Oxaloacetate + NADH + H+ (R00342, EC 1.1.1.37). Catalysed by malate dehydrogenase: mdh (GZH47_06990). Alternatively: (S)-Malate + Quinone <=> Oxaloacetate + Hydroquinone (R00361, EC 1.1.5.4). Catalysed by malate dehydrogenase (quinone): GZH47_15495.

## Reaction sequence 3 (genes listed for only part of it)
1) GTP <=> Formamidopyrimidine nucleoside triphosphate. GTP + H2O <=> Formamidopyrimidine nucleoside triphosphate (R00428, EC 3.5.4.16). Catalysed by GTP cyclohydrolase IA: folE (GZH47_12215).
2) Formamidopyrimidine nucleoside triphosphate <=> 2,5-Diaminopyrimidine nucleoside triphosphate. Formamidopyrimidine nucleoside triphosphate + H2O <=> 2,5-Diaminopyrimidine nucleoside triphosphate + Formate (R05046, EC 3.5.4.16). Catalysed by GTP cyclohydrolase IA: folE.
3) 2,5-Diaminopyrimidine nucleoside triphosphate <=> 2,5-Diamino-6-(5'-triphosphoryl-3',4'-trihydroxy-2'-oxopentyl)-amino-4-oxopyrimidine (R05048, EC 3.5.4.16). Catalysed by GTP cyclohydrolase IA: folE.
4) 2,5-Diamino-6-(5'-triphosphoryl-3',4'-trihydroxy-2'-oxopentyl)-amino-4-oxopyrimidine <=> 7,8-Dihydroneopterin 3'-triphosphate. 7,8-Dihydroneopterin 3'-triphosphate + H2O <=> 2,5-Diamino-6-(5'-triphosphoryl-3',4'-trihydroxy-2'-oxopentyl)-amino-4-oxopyrimidine (R04639, EC 3.5.4.16). Catalysed by GTP cyclohydrolase IA: folE.
5) 7,8-Dihydroneopterin 3'-triphosphate <=> Dihydroneopterin phosphate. Reaction R04638. No gene is listed for this step.
6) Dihydroneopterin phosphate <=> 7,8-Dihydroneopterin. Reaction R04621. No gene is listed for this step.
Alternative to steps 5-6: 7,8-Dihydroneopterin 3'-triphosphate <=> 7,8-Dihydroneopterin. 7,8-Dihydroneopterin 3'-triphosphate + 3 H2O <=> 7,8-Dihydroneopterin + 3 Orthophosphate (R04620, EC 3.1.3.1). Catalysed by alkaline phosphatase: GZH47_28175.
7) 7,8-Dihydroneopterin <=> 6-(Hydroxymethyl)-7,8-dihydropterin. 7,8-Dihydroneopterin <=> Glycolaldehyde + 6-(Hydroxymethyl)-7,8-dihydropterin (R03504, EC 4.1.2.25). Catalysed by 7,8-dihydroneopterin aldolase/epimerase/oxygenase: folB (GZH47_15790).
8) 6-(Hydroxymethyl)-7,8-dihydropterin <=> 6-Hydroxymethyl-7,8-dihydropterin diphosphate. ATP + 6-(Hydroxymethyl)-7,8-dihydropterin <=> AMP + 6-Hydroxymethyl-7,8-dihydropterin diphosphate (R03503, EC 2.7.6.3). Catalysed by 2-amino-4-hydroxy-6-hydroxymethyldihydropteridine diphosphokinase: folK (GZH47_15785).
9) From the product of step 7: 6-(Hydroxymethyl)-7,8-dihydropterin <=> Dihydropteroate. 6-(Hydroxymethyl)-7,8-dihydropterin + 4-Aminobenzoate <=> Dihydropteroate + H2O (R03066, EC 2.5.1.15). Catalysed by dihydropteroate synthase: folP (GZH47_15795).
10) From the product of step 8: 6-Hydroxymethyl-7,8-dihydropterin diphosphate <=> Dihydropteroate. 6-Hydroxymethyl-7,8-dihydropterin diphosphate + 4-Aminobenzoate <=> Diphosphate + Dihydropteroate (R03067, EC 2.5.1.15). Catalysed by dihydropteroate synthase: folP.
11) Dihydropteroate <=> Dihydrofolate. ATP + Dihydropteroate + L-Glutamate <=> ADP + Orthophosphate + Dihydrofolate (R02237, EC 6.3.2.12, 6.3.2.17). Catalysed by dihydrofolate synthase / folylpolyglutamate synthase: GZH47_27420.
12) Dihydrofolate <=> Tetrahydrofolate. Tetrahydrofolate + NAD+ <=> Dihydrofolate + NADH + H+ (R00936, EC 1.5.1.3). Catalysed by dihydrofolate reductase: GZH47_29580. Alternatively: Tetrahydrofolate + NADP+ <=> Dihydrofolate + NADPH + H+ (R00939, EC 1.5.1.3). Catalysed by dihydrofolate reductase: GZH47_29580.

## Reaction sequence 4
1) 5-Phospho-alpha-D-ribose 1-diphosphate + L-Glutamine <=> 5-Phosphoribosylamine. 5-Phosphoribosylamine + Diphosphate + L-Glutamate <=> L-Glutamine + 5-Phospho-alpha-D-ribose 1-diphosphate + H2O (R01072, EC 2.4.2.14). Catalysed by amidophosphoribosyltransferase: GZH47_11970.
2) 5-Phosphoribosylamine <=> 5'-Phosphoribosylglycinamide. ATP + 5-Phosphoribosylamine + Glycine <=> ADP + Orthophosphate + 5'-Phosphoribosylglycinamide (R04144, EC 6.3.4.13). Catalysed by phosphoribosylamine---glycine ligase: purD (GZH47_11945).
3) 5'-Phosphoribosylglycinamide <=> 5'-Phosphoribosyl-N-formylglycinamide. 10-Formyltetrahydrofolate + 5'-Phosphoribosylglycinamide <=> Tetrahydrofolate + 5'-Phosphoribosyl-N-formylglycinamide (R04325, EC 2.1.2.2). Catalysed by phosphoribosylglycinamide formyltransferase 1: GZH47_11960. Alternatively: Formate + ATP + 5'-Phosphoribosylglycinamide <=> ADP + Orthophosphate + 5'-Phosphoribosyl-N-formylglycinamide (R06974, EC 6.3.1.21). Catalysed by phosphoribosylglycinamide formyltransferase 2: purT (GZH47_28990).
4) 5'-Phosphoribosyl-N-formylglycinamide <=> 2-(Formamido)-N1-(5'-phosphoribosyl)acetamidine. ATP + 5'-Phosphoribosyl-N-formylglycinamide + L-Glutamine + H2O <=> ADP + Orthophosphate + 2-(Formamido)-N1-(5'-phosphoribosyl)acetamidine + L-Glutamate (R04463, EC 6.3.5.3). Catalysed by phosphoribosylformylglycinamidine synthase subunit PurS: purS (GZH47_11985); phosphoribosylformylglycinamidine synthase subunit PurQ / glutaminase: purQ (GZH47_11980); phosphoribosylformylglycinamidine synthase subunit PurL: purL (GZH47_11975).
5) 2-(Formamido)-N1-(5'-phosphoribosyl)acetamidine <=> Aminoimidazole ribotide. ATP + 2-(Formamido)-N1-(5'-phosphoribosyl)acetamidine <=> ADP + Orthophosphate + Aminoimidazole ribotide (R04208, EC 6.3.3.1). Catalysed by phosphoribosylformylglycinamidine cyclo-ligase: GZH47_11965.
6) Aminoimidazole ribotide <=> 5-Carboxyamino-1-(5-phospho-D-ribosyl)imidazole. ATP + Aminoimidazole ribotide + HCO3- <=> ADP + Orthophosphate + 5-Carboxyamino-1-(5-phospho-D-ribosyl)imidazole (R07404, EC 6.3.4.18). Catalysed by 5-(carboxyamino)imidazole ribonucleotide synthase: purK (GZH47_12000).
7) 5-Carboxyamino-1-(5-phospho-D-ribosyl)imidazole <=> 1-(5-Phospho-D-ribosyl)-5-amino-4-imidazolecarboxylate (R07405, EC 5.4.99.18). Catalysed by 5-(carboxyamino)imidazole ribonucleotide mutase: purE (GZH47_12005).
8) 1-(5-Phospho-D-ribosyl)-5-amino-4-imidazolecarboxylate <=> 1-(5'-Phosphoribosyl)-5-amino-4-(N-succinocarboxamide)-imidazole. ATP + 1-(5-Phospho-D-ribosyl)-5-amino-4-imidazolecarboxylate + L-Aspartate <=> ADP + Orthophosphate + 1-(5'-Phosphoribosyl)-5-amino-4-(N-succinocarboxamide)-imidazole (R04591, EC 6.3.2.6). Catalysed by phosphoribosylaminoimidazole-succinocarboxamide synthase: GZH47_11990.
9) 1-(5'-Phosphoribosyl)-5-amino-4-(N-succinocarboxamide)-imidazole <=> 1-(5'-Phosphoribosyl)-5-amino-4-imidazolecarboxamide. 1-(5'-Phosphoribosyl)-5-amino-4-(N-succinocarboxamide)-imidazole <=> Fumarate + 1-(5'-Phosphoribosyl)-5-amino-4-imidazolecarboxamide (R04559, EC 4.3.2.2). Catalysed by adenylosuccinate lyase: purB (GZH47_11995).
10) 1-(5'-Phosphoribosyl)-5-amino-4-imidazolecarboxamide <=> 1-(5'-Phosphoribosyl)-5-formamido-4-imidazolecarboxamide. 10-Formyltetrahydrofolate + 1-(5'-Phosphoribosyl)-5-amino-4-imidazolecarboxamide <=> Tetrahydrofolate + 1-(5'-Phosphoribosyl)-5-formamido-4-imidazolecarboxamide (R04560, EC 2.1.2.3). Catalysed by phosphoribosylaminoimidazolecarboxamide formyltransferase / IMP cyclohydrolase: GZH47_11955.
11) 1-(5'-Phosphoribosyl)-5-formamido-4-imidazolecarboxamide <=> IMP. IMP + H2O <=> 1-(5'-Phosphoribosyl)-5-formamido-4-imidazolecarboxamide (R01127, EC 3.5.4.10). Catalysed by phosphoribosylaminoimidazolecarboxamide formyltransferase / IMP cyclohydrolase: GZH47_11955; IMP cyclohydrolase: GZH47_11950.

## Reaction sequence 5
1) beta-D-Glucose 6-phosphate <=> D-Glucono-1,5-lactone 6-phosphate. beta-D-Glucose 6-phosphate + NADP+ <=> D-Glucono-1,5-lactone 6-phosphate + NADPH + H+ (R02736, EC 1.1.1.363, 1.1.1.49). Catalysed by glucose-6-phosphate 1-dehydrogenase: GZH47_21735, GZH47_26505. Alternatively: beta-D-Glucose 6-phosphate + NAD+ <=> D-Glucono-1,5-lactone 6-phosphate + NADH + H+ (R10907, EC 1.1.1.363). Catalysed by glucose-6-phosphate 1-dehydrogenase: GZH47_21735, GZH47_26505.
2) D-Glucono-1,5-lactone 6-phosphate <=> 6-Phospho-D-gluconate. D-Glucono-1,5-lactone 6-phosphate + H2O <=> 6-Phospho-D-gluconate (R02035, EC 3.1.1.31). Catalysed by 6-phosphogluconolactonase: GZH47_15975, GZH47_26600.
3) 6-Phospho-D-gluconate <=> D-Ribulose 5-phosphate. 6-Phospho-D-gluconate + NADP+ <=> D-Ribulose 5-phosphate + CO2 + NADPH + H+ (R01528, EC 1.1.1.44). Catalysed by 6-phosphogluconate dehydrogenase: gndA (GZH47_26520), gndA (GZH47_28525). Alternatively: 6-Phospho-D-gluconate + NAD+ <=> D-Ribulose 5-phosphate + CO2 + NADH + H+ (R10221, EC 1.1.1.343). Catalysed by 6-phosphogluconate dehydrogenase: gndA.
4) D-Ribulose 5-phosphate <=> D-Xylulose 5-phosphate (R01529, EC 5.1.3.1). Catalysed by ribulose-phosphate 3-epimerase: rpe (GZH47_09490), GZH47_28835.
5) From the product of step 3: D-Ribulose 5-phosphate <=> D-Ribose 5-phosphate. D-Ribose 5-phosphate <=> D-Ribulose 5-phosphate (R01056, EC 5.3.1.6). Catalysed by ribose 5-phosphate isomerase A: rpiA (GZH47_06530); ribose 5-phosphate isomerase B: rpiB (GZH47_18060), rpiB (GZH47_24850).
6) D-Ribose 5-phosphate + D-Xylulose 5-phosphate <=> Sedoheptulose 7-phosphate + D-Glyceraldehyde 3-phosphate. Sedoheptulose 7-phosphate + D-Glyceraldehyde 3-phosphate <=> D-Ribose 5-phosphate + D-Xylulose 5-phosphate (R01641, EC 2.2.1.1). Catalysed by transketolase: tkt (GZH47_22270), tkt (GZH47_26510).
7) Sedoheptulose 7-phosphate + D-Glyceraldehyde 3-phosphate <=> D-Erythrose 4-phosphate + D-Fructose 6-phosphate (R08575, EC 2.2.1.2). Catalysed by transaldolase: fsa (GZH47_26515).
8) D-Erythrose 4-phosphate + D-Xylulose 5-phosphate <=> D-Fructose 6-phosphate + D-Glyceraldehyde 3-phosphate. D-Fructose 6-phosphate + D-Glyceraldehyde 3-phosphate <=> D-Erythrose 4-phosphate + D-Xylulose 5-phosphate (R01067, EC 2.2.1.1). Catalysed by transketolase: tkt.
9) D-Fructose 6-phosphate <=> alpha-D-Glucose 6-phosphate. alpha-D-Glucose 6-phosphate <=> D-Fructose 6-phosphate (R13199, EC 5.3.1.9). Catalysed by glucose-6-phosphate isomerase: GZH47_00755, GZH47_22285.
10) alpha-D-Glucose 6-phosphate <=> beta-D-Glucose 6-phosphate (R02739, EC 5.3.1.9). Catalysed by glucose-6-phosphate isomerase: GZH47_00755, GZH47_22285.

## Reaction sequence 6
1) Pyruvate <=> (S)-2-Acetolactate. (S)-2-Acetolactate + CO2 <=> 2 Pyruvate (R00226, EC 2.2.1.6). Catalysed by acetolactate synthase I/II/III large subunit: ilvB (GZH47_11475), GZH47_17000, ilvB (GZH47_22510); acetolactate synthase I/III small subunit: ilvN (GZH47_22515).
2) (S)-2-Acetolactate <=> 3-Hydroxy-3-methyl-2-oxobutanoic acid (R05071, EC 1.1.1.86). Catalysed by ketol-acid reductoisomerase: ilvC (GZH47_22520).
3) 3-Hydroxy-3-methyl-2-oxobutanoic acid => (R)-2,3-Dihydroxy-3-methylbutanoate. (R)-2,3-Dihydroxy-3-methylbutanoate + NADP+ <=> 3-Hydroxy-3-methyl-2-oxobutanoic acid + NADPH + H+ (R04440, EC 1.1.1.86). Catalysed by ketol-acid reductoisomerase: ilvC.
Alternative to steps 2-3: (S)-2-Acetolactate => (R)-2,3-Dihydroxy-3-methylbutanoate. (R)-2,3-Dihydroxy-3-methylbutanoate + NADP+ <=> (S)-2-Acetolactate + NADPH + H+ (R04439, EC 1.1.1.86). Catalysed by ketol-acid reductoisomerase: ilvC.
4) (R)-2,3-Dihydroxy-3-methylbutanoate <=> 3-Methyl-2-oxobutanoic acid. (R)-2,3-Dihydroxy-3-methylbutanoate <=> 3-Methyl-2-oxobutanoic acid + H2O (R04441, EC 4.2.1.9). Catalysed by dihydroxy-acid dehydratase: ilvD (GZH47_06745).
5) 3-Methyl-2-oxobutanoic acid <=> L-Valine. L-Valine + 2-Oxoglutarate <=> 3-Methyl-2-oxobutanoic acid + L-Glutamate (R01214, EC 2.6.1.42). Catalysed by branched-chain amino acid aminotransferase: GZH47_02910.
6) New starting compound: 2-Oxobutanoate <=> (S)-2-Aceto-2-hydroxybutanoate. Pyruvate + 2-Oxobutanoate <=> (S)-2-Aceto-2-hydroxybutanoate + CO2 (R08648, EC 2.2.1.6). Catalysed by acetolactate synthase I/II/III large subunit: ilvB, GZH47_17000; acetolactate synthase I/III small subunit: ilvN.
7) (S)-2-Aceto-2-hydroxybutanoate <=> (R)-3-Hydroxy-3-methyl-2-oxopentanoate (R05069, EC 1.1.1.86). Catalysed by ketol-acid reductoisomerase: ilvC.
8) (R)-3-Hydroxy-3-methyl-2-oxopentanoate => (R)-2,3-Dihydroxy-3-methylpentanoate. (R)-2,3-Dihydroxy-3-methylpentanoate + NADP+ <=> (R)-3-Hydroxy-3-methyl-2-oxopentanoate + NADPH + H+ (R05068, EC 1.1.1.86). Catalysed by ketol-acid reductoisomerase: ilvC.
9) (R)-2,3-Dihydroxy-3-methylpentanoate <=> (S)-3-Methyl-2-oxopentanoic acid. (R)-2,3-Dihydroxy-3-methylpentanoate <=> (S)-3-Methyl-2-oxopentanoic acid + H2O (R05070, EC 4.2.1.9). Catalysed by dihydroxy-acid dehydratase: ilvD.
10) (S)-3-Methyl-2-oxopentanoic acid <=> L-Isoleucine. L-Isoleucine + 2-Oxoglutarate <=> (S)-3-Methyl-2-oxopentanoic acid + L-Glutamate (R02199, EC 2.6.1.42). Catalysed by branched-chain amino acid aminotransferase: GZH47_02910.

## Reaction sequence 7
1) L-Methionine <=> S-Adenosyl-L-methionine. Orthophosphate + Diphosphate + S-Adenosyl-L-methionine <=> ATP + L-Methionine + H2O (R00177, EC 2.5.1.6). Catalysed by S-adenosylmethionine synthetase: GZH47_18350.
2) S-Adenosyl-L-methionine <=> S-Adenosylmethioninamine. S-Adenosyl-L-methionine + H+ <=> S-Adenosylmethioninamine + CO2 (R00178, EC 4.1.1.50). Catalysed by S-adenosylmethionine decarboxylase: GZH47_27365, speD (GZH47_29175).
3) S-Adenosylmethioninamine <=> 5'-Methylthioadenosine. S-Adenosylmethioninamine + Putrescine <=> 5'-Methylthioadenosine + Spermidine (R01920, EC 2.5.1.16). Catalysed by spermidine synthase: speE (GZH47_15030).
4) 5'-Methylthioadenosine <=> 5-Methylthio-D-ribose. 5'-Methylthioadenosine + H2O <=> Adenine + 5-Methylthio-D-ribose (R01401, EC 3.2.2.9). Catalysed by adenosylhomocysteine nucleosidase: GZH47_28590.
5) 5-Methylthio-D-ribose <=> S-Methyl-5-thio-D-ribose 1-phosphate. ATP + 5-Methylthio-D-ribose <=> ADP + S-Methyl-5-thio-D-ribose 1-phosphate (R04143, EC 2.7.1.100). Catalysed by 5-methylthioribose kinase: GZH47_07220.
Alternative to steps 4-5: 5'-Methylthioadenosine <=> S-Methyl-5-thio-D-ribose 1-phosphate. 5'-Methylthioadenosine + Orthophosphate <=> Adenine + S-Methyl-5-thio-D-ribose 1-phosphate (R01402, EC 2.4.2.28). Catalysed by purine-nucleoside/S-methyl-5'-thioadenosine phosphorylase / adenosine deaminase: pgeF (GZH47_05560).
6) S-Methyl-5-thio-D-ribose 1-phosphate <=> S-Methyl-5-thio-D-ribulose 1-phosphate (R04420, EC 5.3.1.23). Catalysed by methylthioribose-1-phosphate isomerase: mtnA (GZH47_07225).
7) S-Methyl-5-thio-D-ribulose 1-phosphate <=> 2,3-Diketo-5-methylthiopentyl-1-phosphate. S-Methyl-5-thio-D-ribulose 1-phosphate <=> 2,3-Diketo-5-methylthiopentyl-1-phosphate + H2O (R07392, EC 4.2.1.109). Catalysed by methylthioribulose-1-phosphate dehydratase: mtnB (GZH47_28890).
8) 2,3-Diketo-5-methylthiopentyl-1-phosphate <=> 2-Hydroxy-3-keto-5-methylthiopentenyl-1-phosphate (R07393, EC 5.3.2.5). Catalysed by 2,3-diketo-5-methylthiopentyl-1-phosphate enolase: GZH47_28900.
9) 2-Hydroxy-3-keto-5-methylthiopentenyl-1-phosphate <=> 1,2-Dihydroxy-5-(methylthio)pent-1-en-3-one. 2-Hydroxy-3-keto-5-methylthiopentenyl-1-phosphate + H2O <=> 1,2-Dihydroxy-5-(methylthio)pent-1-en-3-one + Orthophosphate (R07394, EC 3.1.3.87). Catalysed by 2-hydroxy-3-keto-5-methylthiopentenyl-1-phosphate phosphatase: GZH47_28895.
10) 1,2-Dihydroxy-5-(methylthio)pent-1-en-3-one <=> 4-Methylthio-2-oxobutanoic acid. 1,2-Dihydroxy-5-(methylthio)pent-1-en-3-one + Oxygen <=> 4-Methylthio-2-oxobutanoic acid + Formate (R07364, EC 1.13.11.54). Catalysed by 1,2-dihydroxy-3-keto-5-methylthiopentene dioxygenase: GZH47_29435.
11) 4-Methylthio-2-oxobutanoic acid => L-Methionine. L-Glutamine + 4-Methylthio-2-oxobutanoic acid <=> 2-Oxoglutaramate + L-Methionine (R12507, EC 2.6.1.117). Catalysed by L-glutamine---4-(methylsulfanyl)-2-oxobutanoate aminotransferase: GZH47_28920.

## Reaction sequence 8
1) 5-Phospho-alpha-D-ribose 1-diphosphate <=> 1-(5-Phospho-D-ribosyl)-ATP. 1-(5-Phospho-D-ribosyl)-ATP + Diphosphate <=> ATP + 5-Phospho-alpha-D-ribose 1-diphosphate (R01071, EC 2.4.2.17). Catalysed by ATP phosphoribosyltransferase: GZH47_14810.

Name of this pathway: Metabolic pathways - Paenibacillus rhizovicinus
KEGG pathway prz01100
Class: Pathway map
